Path2Models BMID000000142019: beta-Alanine metabolism
Organism: Deferribacter desulfuricans (strain DSM 14783 / JCM 11476 / NBRC 101012 / SSM1)
3 reactions and 5 genes.
The model assigns no subsystems; reactions are grouped by the KEGG pathway of their KEGG reaction, so a group may be only a fragment of its pathway. Arrows are two-way because the pipeline did not curate directions.

1. S-adenosylmethioninamine:spermidine 3-aminopropyltransferase, EC 2.5.1.16, 2.5.1.22
   H(+) + 5'-S-methyl-5'-thioadenosine + spermine(4+) ⇌ spermidine(3+) + S-adenosylmethioninaminium  (intracellular)
   Genes: DEFDS_0968

2. (R)-Pantoate:beta-alanine ligase (AMP-forming), EC 6.3.2.1
   H(+) + diphosphate(3-) + AMP + (R)-pantothenate ⇌ beta-alanine zwitterion + ATP + (R)-pantoate  (intracellular)
   Genes: DEFDS_0844 or MetaCyc_GJ90_837_MONOMER

3. L-aspartate 1-carboxy-lyase (beta-alanine-forming), EC 4.1.1.11, 4.1.1.15
   H(+) + L-aspartate(1-) ⇌ CO(2) + beta-alanine zwitterion  (intracellular)
   Genes: DEFDS_0845 or MetaCyc_GJ90_838_MONOMER